698737.3 (emmamglass/PATHGENN): Glutathione metabolism
Organism: Staphylococcus lugdunensis HKU09-01
9 reactions and 6 genes.
The model file names no subsystems; reactions are grouped by the subsystem or pathway that their identifiers have in BiGG, VMH, KEGG or MetaCyc, so a group may be only a fragment of its pathway.
Identifiers like slg:SLGD_00466 are KEGG genes, often of other species, which seem to stand in for this genome's matching genes.

1. (5-Glutamyl)-peptide:amino-acid 5-glutamyltransferase (rxn11997_c), EC 2.3.2.2
   R-S-Glutathione + H2O <=> R-S-Cysteinylglycine + L-Glutamate  (cytosol)
   Genes: slg:SLGD_00466

2. Glutathione Gamma-Glutamylaminopeptidase (rxn33431_c), EC 2.3.2.2, 3.4.19.13
   H2O + GSH <=> L-Glutamate + Cys-Gly  (cytosol)
   Genes: slg:SLGD_00466

3. L-cysteinylglycine dipeptidase (rxn32991_c), EC 3.4.11.1, 3.4.11.2, 3.4.11.23
   Cys-Gly + H2O <=> L-Cysteine + Glycine  (cytosol)
   Genes: slg:SLGD_01917

4. Cytosol Aminopeptidase (rxn31689_c), EC 3.4.11.1, 3.4.11.2, 3.4.11.23
   R-S-Cysteinylglycine + H2O <=> R-S-Alanine + Glycine  (cytosol)
   Genes: slg:SLGD_01917

5. Glutathione:L-Amino-Acid 5-Glutamyltransferase (rxn05952_c), EC 2.3.2.2
   L-Amino acid + GSH <=> (5-L-Glutamyl)-L-amino acid + Cys-Gly  (cytosol)
   Genes: slg:SLGD_00466

6. Isocitrate Dehydrogenase (Nadp+) (rxn33806_c), EC 1.1.1.42
   NADP + Isocitrate => NADPH + CO2 + 2-Oxoglutarate  (cytosol)
   Genes: slg:SLGD_01235

7. S-adenosylmethioninamine:cadaverine 3-aminopropyltransferase (rxn12049_c), EC 2.5.1.16
   Cadaverine + S-Adenosylmethioninamine <=> Aminopropylcadaverine + H+ + 5-Methylthioadenosine  (cytosol)
   Genes: dat:HRM2_06250

8. Glutathione Reductase (Nadph) (rxn32133_c), EC 1.6.4.2, 1.8.1.7
   Oxidized glutathione + NADPH + H+ <=> NADP + 2 GSH  (cytosol)
   Genes: llm:llmg_2331

9. GLUTATHIONE PEROXIDASE 6 (rxn33349_c), EC 1.11.1.9
   H2O2 + 2 GSH => 2 H2O + Oxidized glutathione  (cytosol)
   Genes: slg:SLGD_01586